AGORA2 Salmonella enterica subsp enterica serovar Stanley str 06 0538: Arginine and proline metabolism
Organism: Salmonella enterica subsp enterica serovar Stanley str 06 0538
46 reactions and 74 genes.

reaction | equation | compartment | EC | gene rule | PMID
1P4H2CBXLAH: 1-Pyrroline-4-hydroxy-2-carboxylate aminohydrolase (decyclizing) | 1-Pyrroline-4-hydroxy-2-carboxylate + H2O + H+ <=> 2,5-Dioxopentanoate + Ammonium | cytosol | 3.5.4.22 | L096_RS0102440 | -
5DOAN: 5-deoxyadenosine nuclosidase | 5-Deoxyadenosine + H2O => 5-deoxyribose + Adenine | cytosol | - | - | -
ACOTA: acetylornithine transaminase | N(2)-acetyl-L-ornithine + 2-Oxoglutarate <=> 2-acetamido-5-oxopentanoate + L-glutamate | cytosol | 2.6.1.11 | 1328332.3.1425_7.peg | -
GLU5K: glutamate 5-kinase | ATP + L-glutamate => ADP + L-Glutamate 5-phosphate | cytosol | 2.7.2.11 | 1328332.3.400.peg | -
G5SDr: Glutamate-5-semialdehyde dehydrogenase, reversible | L-Glutamate 5-phosphate + H+ + NADPH <=> L-Glutamate 5-semialdehyde + NADP+ + phosphate | cytosol | 1.2.1.41 | 1328332.3.401.peg | -
ORNTAC: ornithine transacetylase | N(2)-acetyl-L-ornithine + L-glutamate <=> N-acetyl-L-glutamate(2-) + Ornithine | cytosol | 2.3.1.35 | 1328332.3.1424.peg | -
ACGK: acetylglutamate kinase | N-acetyl-L-glutamate(2-) + ATP => N-acetyl-L-gamma-glutamyl phosphate(3-) + ADP | cytosol | 2.7.2.8 | (L096_RS0107055 or WP_001068659.1) or (L096_RS0107055 or WP_001068659.1) | -
ARGAMDTR: L-Arginine:glycine amidinotransferase | 4-Aminobutanoate + L-arginine <=> 4-Guanidinobutanoate + Ornithine | cytosol | - | L096_RS0106995 or WP_000130175.1 or L096_RS0119635 or L096_RS0122665 | -
4GBTAH: 4-Guanidinobutanoate amidinohydrolase | 4-Guanidinobutanoate + H2O <=> 4-Aminobutanoate + Urea | cytosol | - | L096_RS0115090 or WP_023204562.1 | -
ADMDC: Adenosylmethionine Decarboxylase | S-Adenosyl-L-methionine + H+ => S-Adenosylmethioninamine + CO2 | cytosol | 4.1.1.50 | L096_RS0103930 | -
ALPHNH: allophanate hydrolase | Allophanate + H2O + 3 H+ => 2 CO2 + 2 Ammonium | cytosol | 3.5.1.54 | WP_023204344.1 or (L096_RS0104555 and L096_RS0104560) | -
AMID: amidase | 4-Guanidinobutanamide + H2O => 4-Guanidinobutanoate + Ammonium | cytosol | 3.5.1.4 | L096_RS0101890 or L096_RS0104965 | -
AMID2: amidase | H2O + 2-Phenylacetamide => Ammonium + phenylacetate | cytosol | 3.5.1.4 | L096_RS0101890 or L096_RS0104965 | -
AMID4: amidase | Acetamide + H2O => Acetate + Ammonium | cytosol | 3.5.1.4 | L096_RS0101890 or L096_RS0104965 | -
AMID5: amidase | Acrylamide + H2O => acrylate + Ammonium | cytosol | 3.5.1.4 | L096_RS0104965 or L096_RS0101890 | -
ARGDA: Arginine deiminase | L-arginine + H2O => L-citrulline + Ammonium | cytosol | 3.5.3.6 | (L096_RS0121990 or WP_000410844.1) or (WP_000410844.1 or L096_RS0121990) | -
ARGDC: arginine decarboxylase | L-arginine + H+ => agmatinium(2+) + CO2 | cytosol | 4.1.1.19 | L096_RS0101685 or L096_RS0116345 or (WP_001278580.1 or WP_000978694.1) | -
AGMT: agmatinase | agmatinium(2+) + H2O => Putrescine + Urea | cytosol | 3.5.3.11 | L096_RS0116390 or WP_000105550.1 | -
PSCNABT: Spermidine:putrescine 4-aminobutyltransferase | Putrescine + Spermidine <=> trimethylenediaminium + Homospermidine | cytosol | - | WP_000197216.1 or L096_RS0106945 or L096_RS0114255 | -
PTRCABT: Putrescine:putrescine 4-aminobutyltransferase (ammonia-forming) | 2 Putrescine <=> Homospermidine + Ammonium | cytosol | - | L096_RS0106945 or WP_000197216.1 or L096_RS0114255 | -
PTRCTA: Putrescine Transaminase | 2-Oxoglutarate + Putrescine => 4-Aminobutanal + L-glutamate | cytosol | 2.6.1.29 | L096_RS0115675 or WP_000581214.1 | -
ARGR: Arginine racemase | L-arginine <=> D-arginine | cytosol | - | L096_RS0119205 or L096_RS0103345 | -
AST: Arginine succinyltransferase | L-arginine + Succinyl-CoA => CoA + H+ + N2-Succinyl-L-arginine | cytosol | 2.3.1.109 | L096_RS0106210 or WP_024154526.1 | -
SADH: Succinylarginine dihydrolase | 2 H2O + 2 H+ + N2-Succinyl-L-arginine => CO2 + 2 Ammonium + N2-Succinyl-L-ornithine | cytosol | 2.6.1.69 | (WP_023203746.1 or L096_RS0106200) or (WP_000410844.1 or L096_RS0121990) | -
SOTA: Succinylornithine transaminase | 2-Oxoglutarate + N2-Succinyl-L-ornithine => L-glutamate + N2-Succinyl-L-glutamate 5-semialdehyde | cytosol | 2.6.1.81 | L096_RS0106215 | -
SGSAD: Succinylglutamic semialdehyde dehydrogenase | H2O + NAD+ + N2-Succinyl-L-glutamate 5-semialdehyde => 2 H+ + NADH + N2-Succinyl-L-glutamate | cytosol | 1.2.1.71 | L096_RS0106205 | -
SGDS: Succinylglutamate desuccinylase | H2O + N2-Succinyl-L-glutamate => L-glutamate + Succinate | cytosol | 3.5.1.96 | (L096_RS0106195 or WP_023209899.1) or (L096_RS0106195 or WP_023209899.1) | -
CBMKr: Carbamate kinase | ATP + CO2 + Ammonium <=> ADP + Carbamoyl phosphate + 2 H+ | cytosol | 2.7.2.2 | L096_RS0105420 or WP_000428751.1 or WP_000855337.1 or L096_RS0121985 | -
ACOCT: N-acetylornithine carbamoyltransferase | N(2)-acetyl-L-ornithine + Carbamoyl phosphate => N-Acetyl-L-citrulline + phosphate | cytosol | 2.1.3.9 | WP_001103265.1 or WP_000784292.1 or WP_024154794.1 or L096_RS0116400 or WP_024154784.1 or WP_024154701.1 or WP_000593035.1 or L096_RS0119640 | -
CRTNIH: Creatinine iminohydrolase | creatinine + H2O + H+ <=> N-Methylhydantoin + Ammonium | cytosol | - | L096_RS0110700 or WP_001176284.1 | -
DAMNO: Diamine oxidase | 1,5-Diaminopentane + H2O + O2 => 5-Aminopentanal + Hydrogen peroxide + Ammonium | cytosol | - | WP_001094307.1 | -
EHGLAT: L-Erythro-4-Hydroxyglutamate:2-Oxoglutarate Aminotransferase | 2-Oxoglutarate + erythro-4-hydroxy-L-glutamate(1-) => 4-hydroxy-2-oxoglutarate(2-) + L-glutamate | cytosol | 2.6.1.1 | WP_000462653.1 or L096_RS0121305 | -
DDPGA: 2-dehydro-3-deoxy-phosphogluconate aldolase | 4-hydroxy-2-oxoglutarate(2-) <=> glyoxylate + Pyruvate | cytosol | 4.1.2.14 | ((L096_RS0112060 or L096_RS0121885 or L096_RS0113560) and L096_RS0112060) or (L096_RS0113560 or L096_RS0121885 or L096_RS0112060) | -
GGGABADr: gamma-glutamyl-gamma aminobutyric acid dehydrogenase | gamma-glutamyl-gamma-butyraldehyde + H2O + NADP+ <=> gamma-glutamyl-gamma aminobutyric acid + 2 H+ + NADPH | cytosol | 1.2.1.- | WP_001289138.1 or WP_000799940.1 or L096_RS0114695 | -
GGGABARr: Gamma-glutamyl-gamma aminobutyric acid dehydrogenase, NAD | gamma-glutamyl-gamma-butyraldehyde + H2O + NAD+ <=> gamma-glutamyl-gamma aminobutyric acid + 2 H+ + NADH | cytosol | 1.2.1.- | WP_001289138.1 or WP_000799940.1 or L096_RS0114695 | -
MBPAOMT: S-Adenosyl-L-methionine:[myelin-basic-protein]-arginine N-omega methyltransferase | S-Adenosyl-L-methionine + [Myeline basic protein] L-arginine <=> S-Adenosyl-L-homocysteine + H+ + [Myeline basic protein] N(omega)-methyl-L-arginine | cytosol | - | WP_023204794.1 | -
MPH: N-Methylputrescine Hydrolase | H2O + N-methylputrescinium(2+) + O2 => 4-Methylaminobutanal + Hydrogen peroxide + Ammonium | cytosol | - | WP_001094307.1 | -
MTAN: methylthioadenosine nucleosidase | 5-Methylthioadenosine + H2O => 5-Methylthio-D-ribose + Adenine | cytosol | 3.2.2.16 | L096_RS0104140 and L096_RS0104140 | -
P5CRyr: L-ProlineNADP+ 5-oxidoreductase | NADP+ + L-proline <=> 1-Pyrroline-5-carboxylate + 2 H+ + NADPH | cytosol | 1.5.1.2 | WP_000412195.1 or L096_RS0102285 | -
PRO1x: L-ProlineNAD+ 5-Oxidoreductase | NAD+ + L-proline => 1-Pyrroline-5-carboxylate + 2 H+ + NADH | cytosol | 1.5.1.2, 1.5.99.8 | WP_000412195.1 or L096_RS0102285 | -
PROD2: Proline Dehydrogenase | FAD + L-proline => 1-Pyrroline-5-carboxylate + FADH2 + H+ | cytosol | 1.5.-.-, 1.5.99.8 | L096_RS0120930 | -
PROD3: Proline dehydrogenase (trans-4-Hydroxy-L-proline) | trans-4-hydroxy-L-proline + FAD <=> L-1-Pyrroline-3-hydroxy-5-carboxylate + FADH2 + H+ | cytosol | 1.5.99.8 | L096_RS0120930 | -
GSPMDA: Glutathionylspermidine amidase | Glutathionylspermidine + H2O => Reduced glutathione + Spermidine | cytosol | 3.5.1.78 | L096_RS0116075 | -
GSPMDS: Glutathionylspermidine synthetase | ATP + Reduced glutathione + Spermidine => ADP + Glutathionylspermidine + H+ + phosphate | cytosol | 6.3.1.8 | WP_000442833.1 or L096_RS0116075 | -
SPMDAT1: Spermidine acetyltransferase | Acetyl-CoA + Spermidine => N(1)-acetylspermidinium(2+) + CoA + H+ | cytosol | 2.3.1.57 | WP_000199997.1 or L096_RS0109590 | -
SPMDAT2: Spermidine acetyltransferase (N8) | Acetyl-CoA + Spermidine => CoA + H+ + N(8)-acetylspermidinium(2+) | cytosol | 2.3.1.57, 2.6.1.29 | L096_RS0109590 or WP_000199997.1 | -

Genes: L096_RS0102440, L096_RS0115090, WP_023204562.1, L096_RS0107055, WP_001068659.1, WP_001103265.1, WP_000784292.1, WP_024154794.1, L096_RS0116400, WP_024154784.1, WP_024154701.1, WP_000593035.1, L096_RS0119640, 1328332.3.1425_7.peg, L096_RS0103930, L096_RS0116390, WP_000105550.1, WP_023204344.1, L096_RS0104555, L096_RS0104560, L096_RS0101890, L096_RS0104965, L096_RS0106995, WP_000130175.1, L096_RS0119635, L096_RS0122665, L096_RS0121990, WP_000410844.1, L096_RS0101685, L096_RS0116345, WP_001278580.1, WP_000978694.1, L096_RS0119205, L096_RS0103345, L096_RS0106210, WP_024154526.1, L096_RS0105420, WP_000428751.1, WP_000855337.1, L096_RS0121985, L096_RS0110700, WP_001176284.1, WP_001094307.1, L096_RS0112060, L096_RS0121885, L096_RS0113560, WP_000462653.1, L096_RS0121305, 1328332.3.401.peg, WP_001289138.1, WP_000799940.1, L096_RS0114695, 1328332.3.400.peg, L096_RS0116075, WP_000442833.1, WP_023204794.1, L096_RS0104140, 1328332.3.1424.peg, WP_000412195.1, L096_RS0102285, L096_RS0120930, WP_000197216.1, L096_RS0106945, L096_RS0114255, L096_RS0115675, WP_000581214.1, WP_023203746.1, L096_RS0106200, L096_RS0106195, WP_023209899.1, L096_RS0106205, L096_RS0106215, WP_000199997.1, L096_RS0109590